# Biosynthesis of amino acids - Mycoplasmopsis agalactiae PG2
KEGG pathway maa01230
Organism: Mycoplasmopsis agalactiae PG2 (Prokaryotes > Bacteria > Mycoplasmatota > Mycoplasmopsis)
Derived from the reference map by orthology, which does not show that the pathway is active here.
Class: Pathway map

Glycolysis, core module involving three-carbon compounds (module M00002, complete in this genome):
Step 1: Glycerone phosphate <=> D-Glyceraldehyde 3-phosphate. D-Glyceraldehyde 3-phosphate <=> Glycerone phosphate (R01015, EC 5.3.1.1). Catalysed by triosephosphate isomerase (TIM): tpiA (MAG5140).
Step 2: D-Glyceraldehyde 3-phosphate <=> 3-Phospho-D-glyceroyl phosphate. D-Glyceraldehyde 3-phosphate + Orthophosphate + NAD+ <=> 3-Phospho-D-glyceroyl phosphate + NADH + H+ (R01061, EC 1.2.1.12). Catalysed by glyceraldehyde 3-phosphate dehydrogenase (phosphorylating): gap (MAG0550).
Step 3: 3-Phospho-D-glyceroyl phosphate <=> 3-Phospho-D-glycerate. ATP + 3-Phospho-D-glycerate <=> ADP + 3-Phospho-D-glyceroyl phosphate (R01512, EC 2.7.2.3). Catalysed by phosphoglycerate kinase: pgk (MAG5860).
Step 4: 3-Phospho-D-glycerate <=> 2-Phospho-D-glycerate. 2-Phospho-D-glycerate <=> 3-Phospho-D-glycerate (R01518, EC 5.4.2.12). Catalysed by 2,3-bisphosphoglycerate-independent phosphoglycerate mutase: pgm (MAG6890).
Step 5: 2-Phospho-D-glycerate <=> Phosphoenolpyruvate. 2-Phospho-D-glycerate <=> Phosphoenolpyruvate + H2O (R00658, EC 4.2.1.11). Catalysed by enolase 1/2/3: eno (MAG3190).
Step 6: Phosphoenolpyruvate => Pyruvate. ATP + Pyruvate <=> ADP + Phosphoenolpyruvate (R00200, EC 2.7.1.40). Catalysed by pyruvate kinase: pyk (MAG1440).

Pentose phosphate pathway, non-oxidative phase, fructose-6P => ribose-5P (module M00007, partly present):
Step 1: D-Fructose 6-phosphate + D-Glyceraldehyde 3-phosphate <=> D-Erythrose 4-phosphate + D-Xylulose 5-phosphate (R01067, EC 2.2.1.1). Catalysed by transketolase: tkt (MAG1930).
Step 2: D-Erythrose 4-phosphate + D-Fructose 6-phosphate <=> Sedoheptulose 7-phosphate + D-Glyceraldehyde 3-phosphate. Reaction R08575. No gene is listed for this step.
Step 3: Sedoheptulose 7-phosphate + D-Glyceraldehyde 3-phosphate <=> D-Ribose 5-phosphate + D-Xylulose 5-phosphate (R01641, EC 2.2.1.1). Catalysed by transketolase: tkt.
Step 4: D-Xylulose 5-phosphate <=> D-Ribulose 5-phosphate. D-Ribulose 5-phosphate <=> D-Xylulose 5-phosphate (R01529, EC 5.1.3.1). Catalysed by ribulose-phosphate 3-epimerase: rpe (MAG2140).
Step 5: D-Ribulose 5-phosphate <=> D-Ribose 5-phosphate. D-Ribose 5-phosphate <=> D-Ribulose 5-phosphate (R01056, EC 5.3.1.6). Catalysed by ribose 5-phosphate isomerase B: MAG1110.

Further reactions:
L-Methionine => S-Adenosyl-L-methionine. Orthophosphate + Diphosphate + S-Adenosyl-L-methionine <=> ATP + L-Methionine + H2O (R00177, EC 2.5.1.6). Catalysed by S-adenosylmethionine synthetase: metK (MAG5800).
D-Fructose 1,6-bisphosphate <=> D-Glyceraldehyde 3-phosphate. D-Fructose 1,6-bisphosphate <=> Glycerone phosphate + D-Glyceraldehyde 3-phosphate (R01068, EC 4.1.2.13). Catalysed by fructose-bisphosphate aldolase, class II: fba (MAG0780).
D-Ribose 5-phosphate => 5-Phospho-alpha-D-ribose 1-diphosphate. ATP + D-Ribose 5-phosphate <=> AMP + 5-Phospho-alpha-D-ribose 1-diphosphate (R01049, EC 2.7.6.1). Catalysed by ribose-phosphate pyrophosphokinase: prs (MAG1870).
L-Aspartate => L-Asparagine. ATP + L-Aspartate + Ammonia <=> AMP + Diphosphate + L-Asparagine (R00483, EC 6.3.1.1). Catalysed by aspartate--ammonia ligase: asnA (MAG0640).
Glycine <=> L-Serine. 5,10-Methylenetetrahydrofolate + Glycine + H2O <=> Tetrahydrofolate + L-Serine (R00945, EC 2.1.2.1). Catalysed by glycine hydroxymethyltransferase: glyA (MAG0700).

Modules complete in this genome:
Glycolysis, core module involving three-carbon compounds (M00002)
PRPP biosynthesis, ribose-5P => PRPP (M00005)
